Agrobacterium_tumefaciens_str._C58_SEED_model (yw595/SEED): Carotenoid biosynthesis
Organism: Agrobacterium fabrum str. C58
3 reactions and 1 gene.
The model file names no subsystems; reactions are grouped by the subsystem or pathway that their identifiers have in BiGG, VMH, KEGG or MetaCyc, so a group may be only a fragment of its pathway.

1. Geranylgeranyl-diphosphate:geranylgeranyl-diphosphate (rxn01489), EC 2.5.1.32
   2 Geranylgeranyl diphosphate -> PPi + Prephytoene diphosphate  (cytosol)
   Genes: peg.1583

2. prephytoene diphosphate:geranylgeranyl-diphosphate (rxn05031), EC 2.5.1.32
   Prephytoene diphosphate -> PPi + Phytoene  (cytosol)
   Genes: peg.1583

3. prephytoene diphosphate:geranylgeranyl-diphosphate (rxn02945), EC 2.5.1.32
   Prephytoene diphosphate -> PPi + 15-cis-Phytoene  (cytosol)
   Genes: peg.1583